One subsystem of AGORA2 Actinobacillus pleuropneumoniae serovar 4 str M62, a genome-scale metabolic model of Actinobacillus pleuropneumoniae serovar 4 str M62, version 2.01: 3 reactions and 4 genes.

reaction | equation | compartment | EC | gene rule | PMID
4 hydroxybenzoate carboxy lyase phenol forming | 4-hydroxybenzoate + H+ ⇌ CO2 + Phenol | cytosol | - | APPSER4_RS07035 | -
4-Nitrophenyl phosphate phosphohydrolase | 4-nitrophenyl phosphate(2-) + H2O → H+ + phosphate + 4-Hydroxynitrobenzene, p-Nitrophenol | cytosol | 3.1.3.1, 3.1.3.2, 3.1.3.41 | WP_005604265.1 or APPSER4_RS03645 | -
ATP:anthranilate N-adenylyltransferase | anthranilate + ATP ⇌ N-Adenylylanthranilate + Diphosphate | cytosol | - | APPSER4_RS10370 | -

Genes: APPSER4_RS07035, WP_005604265.1, APPSER4_RS03645, APPSER4_RS10370

Subsystem: Aminobenzoate degradation